# Metabolic pathways - Mycolicibacterium chitae (part 4 of 10)
KEGG pathway mcht01100
Organism: Mycolicibacterium chitae (Prokaryotes > Bacteria > Actinomycetota > Mycolicibacterium)
Derived from the reference map by orthology, which does not show that the pathway is active here.

Leucine biosynthesis, 2-oxoisovalerate => 2-oxoisocaproate (module M00432, complete in this genome)
3) (2R,3S)-3-Isopropylmalate <=> 4-Methyl-2-oxopentanoate. (2R,3S)-3-Isopropylmalate + NAD+ <=> (2S)-2-Isopropyl-3-oxosuccinate + NADH + H+ (R04426, EC 1.1.1.85). Catalysed by 3-isopropylmalate dehydrogenase: leuB (MCHIJ_45990). Then: 4-Methyl-2-oxopentanoate + CO2 <=> (2S)-2-Isopropyl-3-oxosuccinate (R01652). Non-enzymatic.

Fatty acid biosynthesis, initiation (module M00082, complete in this genome)
1) Acetyl-CoA <=> Malonyl-CoA. ATP + Acetyl-CoA + HCO3- <=> ADP + Orthophosphate + Malonyl-CoA (R00742, EC 6.4.1.2). Catalysed by acetyl-CoA carboxylase biotin carboxyl carrier protein: MCHIJ_49770; acetyl-CoA/propionyl-CoA/long-chain acyl-CoA carboxylase, biotin carboxylase, biotin carboxyl carrier protein: MCHIJ_50410; acetyl-CoA/propionyl-CoA carboxylase carboxyl transferase subunit: MCHIJ_33620.
2) Malonyl-CoA <=> Malonyl-[acyl-carrier protein]. Malonyl-CoA + Acyl-carrier protein <=> CoA + Malonyl-[acyl-carrier protein] (R01626, EC 2.3.1.39, 2.3.1.-). Catalysed by [acyl-carrier-protein] S-malonyltransferase: fabD (MCHIJ_33660); fatty acid synthase, bacteria type: MCHIJ_29780.
3) From the substrate of step 1: Acetyl-CoA <=> Acetyl-[acyl-carrier protein]. Acetyl-CoA + Acyl-carrier protein <=> CoA + Acetyl-[acyl-carrier protein] (R01624, EC 2.3.1.-). Catalysed by fatty acid synthase, bacteria type: MCHIJ_29780.
4) Acetyl-[acyl-carrier protein] + Malonyl-[acyl-carrier protein] <=> Acetoacetyl-[acp]. Reaction R04355 (fabF-1, MCHIJ_29780), as in step 1 of module M00083.

dTDP-L-Rha biosynthesis, Glc-1P => dTDP-L-Rha (module M00793, complete in this genome)
1) D-Glucose 1-phosphate <=> dTDP-glucose. dTTP + D-Glucose 1-phosphate <=> Diphosphate + dTDP-glucose (R02328, EC 2.7.7.24). Catalysed by glucose-1-phosphate thymidylyltransferase: rmlA (MCHIJ_12180).
2) dTDP-glucose <=> dTDP-4-oxo-6-deoxy-D-glucose. dTDP-glucose <=> dTDP-4-oxo-6-deoxy-D-glucose + H2O (R06513, EC 4.2.1.46). Catalysed by dTDP-glucose 4,6-dehydratase: rmlB1 (MCHIJ_00690).
3) dTDP-4-oxo-6-deoxy-D-glucose <=> dTDP-4-dehydro-beta-L-rhamnose (R06514, EC 5.1.3.13). Catalysed by dTDP-4-dehydrorhamnose 3,5-epimerase: rmlC (MCHIJ_00700).
4) dTDP-4-dehydro-beta-L-rhamnose <=> dTDP-L-rhamnose. dTDP-L-rhamnose + NADP+ <=> dTDP-4-dehydro-beta-L-rhamnose + NADPH + H+ (R02777, EC 1.1.1.133). Catalysed by dTDP-4-dehydrorhamnose reductase: rmlD (MCHIJ_50250).

Glycogen biosynthesis, glucose-1P => glycogen/starch (module M00854, complete in this genome)
1) D-Glucose 1-phosphate <=> UDP-glucose. Reaction R00289 (galU), as in step 3 of module M00549.
2) UDP-glucose <=> Amylose. UDP-glucose + Amylose <=> UDP + Amylose (R00292, EC 2.4.1.11). Catalysed by glycogen synthase: MCHIJ_46340.
3) From the substrate of step 1: D-Glucose 1-phosphate <=> ADP-glucose. ATP + D-Glucose 1-phosphate <=> Diphosphate + ADP-glucose (R00948, EC 2.7.7.27). Catalysed by glucose-1-phosphate adenylyltransferase: MCHIJ_26700.
4) ADP-glucose <=> Amylose. Reaction R02421. No gene is listed for this step.
5) Amylose <=> Starch (R02110, EC 2.4.1.18). Catalysed by 1,4-alpha-glucan branching enzyme: glgB (MCHIJ_28240); 1,4-alpha-glucan branching enzyme: MCHIJ_46330.

Lipoic acid biosynthesis, plants and bacteria, octanoyl-ACP => dihydrolipoyl-E2/H (module M00881, complete in this genome)
1) Octanoyl-[acp] <=> [Lipoyl-carrier protein E2]-N6-octanoyl-L-lysine. Octanoyl-[acp] + Lipoyl-carrier protein E2 <=> [Lipoyl-carrier protein E2]-N6-octanoyl-L-lysine + Acyl-carrier protein (R12427, EC 2.3.1.181). Catalysed by lipoyl(octanoyl) transferase: lipB (MCHIJ_34150).
2) [Lipoyl-carrier protein E2]-N6-octanoyl-L-lysine <=> Enzyme N6-(dihydrolipoyl)lysine. [Lipoyl-carrier protein E2]-N6-octanoyl-L-lysine + [Fe-S] cluster scaffold protein carrying a [4Fe-4S]2+ cluster + 2 S-Adenosyl-L-methionine + 2 Reduced [2Fe-2S] ferredoxin + 8 H+ <=> Enzyme N6-(dihydrolipoyl)lysine + [Fe-S] cluster scaffold protein + 2 Hydrogen sulfide + 4 Fe2+ + 2 L-Methionine + 2 5'-Deoxyadenosine + 2 Oxidized [2Fe-2S] ferredoxin (R12423, EC 2.8.1.8). Catalysed by lipoyl synthase: lipA (MCHIJ_34140).
3) From the substrate of step 1: Octanoyl-[acp] <=> [Glycine cleavage system H]-N6-octanoyl-L-lysine. Octanoyl-[acp] + Glycine cleavage system H <=> [Glycine cleavage system H]-N6-octanoyl-L-lysine + Acyl-carrier protein (R12428, EC 2.3.1.181). Catalysed by lipoyl(octanoyl) transferase: lipB.
4) [Glycine cleavage system H]-N6-octanoyl-L-lysine <=> Dihydrolipoylprotein. [Glycine cleavage system H]-N6-octanoyl-L-lysine + [Fe-S] cluster scaffold protein carrying a [4Fe-4S]2+ cluster + 2 S-Adenosyl-L-methionine + 2 Reduced [2Fe-2S] ferredoxin + 8 H+ <=> Dihydrolipoylprotein + [Fe-S] cluster scaffold protein + 2 Hydrogen sulfide + 4 Fe2+ + 2 L-Methionine + 2 5'-Deoxyadenosine + 2 Oxidized [2Fe-2S] ferredoxin (R12424, EC 2.8.1.8). Catalysed by lipoyl synthase: lipA.

Serine biosynthesis, glycerate-3P => serine (module M00020, complete in this genome)
1) 3-Phospho-D-glycerate <=> 3-Phosphonooxypyruvate. 3-Phospho-D-glycerate + NAD+ <=> 3-Phosphonooxypyruvate + NADH + H+ (R01513, EC 1.1.1.95). Catalysed by D-3-phosphoglycerate dehydrogenase / 2-oxoglutarate reductase: serA_2 (MCHIJ_46000).
2) 3-Phosphonooxypyruvate <=> O-Phospho-L-serine. O-Phospho-L-serine + 2-Oxoglutarate <=> 3-Phosphonooxypyruvate + L-Glutamate (R04173, EC 2.6.1.52). Catalysed by phosphoserine aminotransferase: serC (MCHIJ_22500).
3) O-Phospho-L-serine <=> L-Serine. O-Phospho-L-serine + H2O <=> L-Serine + Orthophosphate (R00582, EC 3.1.3.3). Catalysed by phosphoserine phosphatase: serB (MCHIJ_46460).

Proline biosynthesis, glutamate => proline (module M00015, complete in this genome)
1) L-Glutamate <=> L-Glutamyl 5-phosphate. ATP + L-Glutamate <=> ADP + L-Glutamyl 5-phosphate (R00239, EC 2.7.2.11). Catalysed by glutamate 5-kinase: proB (MCHIJ_31120).
2) L-Glutamyl 5-phosphate <=> L-Glutamate 5-semialdehyde. L-Glutamate 5-semialdehyde + Orthophosphate + NADP+ <=> L-Glutamyl 5-phosphate + NADPH + H+ (R03313, EC 1.2.1.41). Catalysed by glutamate-5-semialdehyde dehydrogenase: proA (MCHIJ_31180).
3) L-Glutamate 5-semialdehyde <=> (S)-1-Pyrroline-5-carboxylate. L-Glutamate 5-semialdehyde <=> (S)-1-Pyrroline-5-carboxylate + H2O (R03314). Non-enzymatic.
4) (S)-1-Pyrroline-5-carboxylate <=> L-Proline. L-Proline + NADP+ <=> (S)-1-Pyrroline-5-carboxylate + NADPH + H+ (R01251, EC 1.5.1.2). Catalysed by pyrroline-5-carboxylate reductase: proC (MCHIJ_03370).

Acylglycerol degradation (module M00098, complete in this genome)
1) Triacylglycerol <=> 1,2-Diacyl-sn-glycerol. Triacylglycerol + H2O <=> 1,2-Diacyl-sn-glycerol + Fatty acid (R02250, EC 3.1.1.3). Catalysed by triacylglycerol lipase: MCHIJ_05870.
2) 1,2-Diacyl-sn-glycerol <=> 1-Acylglycerol. 1,2-Diacyl-sn-glycerol + H2O <=> 1-Acylglycerol + Fatty acid (R02687, EC 3.1.1.3). Catalysed by triacylglycerol lipase: MCHIJ_05870.
3) 1-Acylglycerol <=> Glycerol. 1-Acylglycerol + H2O <=> Glycerol + Fatty acid (R01351, EC 3.1.1.23). Catalysed by acylglycerol lipase: MCHIJ_07650.

Propanoyl-CoA metabolism, propanoyl-CoA => succinyl-CoA (module M00741, complete in this genome)
1) Propanoyl-CoA <=> (S)-Methylmalonyl-CoA. ATP + Propanoyl-CoA + HCO3- <=> ADP + Orthophosphate + (S)-Methylmalonyl-CoA (R01859, EC 6.4.1.3). Catalysed by acetyl-CoA/propionyl-CoA/long-chain acyl-CoA carboxylase, biotin carboxylase, biotin carboxyl carrier protein: MCHIJ_50410; acetyl-CoA/propionyl-CoA carboxylase carboxyl transferase subunit: MCHIJ_33620.
2) (S)-Methylmalonyl-CoA <=> (R)-Methylmalonyl-CoA. (R)-Methylmalonyl-CoA <=> (S)-Methylmalonyl-CoA (R02765, EC 5.1.99.1). Catalysed by methylmalonyl-CoA/ethylmalonyl-CoA epimerase: mce (MCHIJ_28200).
3) (R)-Methylmalonyl-CoA <=> Succinyl-CoA (R00833, EC 5.4.99.2). Catalysed by methylmalonyl-CoA mutase: MCHIJ_40940, mutA (MCHIJ_40950); methylmalonyl-CoA mutase, N-terminal domain: MCHIJ_28480; methylmalonyl-CoA mutase, C-terminal domain: MCHIJ_28490.

Dissimilatory nitrate reduction, nitrate => ammonia (module M00530, complete in this genome)
1) Nitrate <=> Nitrite. Nitrite + Acceptor + H2O <=> Nitrate + Reduced acceptor (R00798, EC 1.7.99.-). Catalysed by nitrate reductase / nitrite oxidoreductase, alpha subunit: MCHIJ_26200; nitrate reductase / nitrite oxidoreductase, beta subunit: narH (MCHIJ_26210); nitrate reductase gamma subunit: narI (MCHIJ_26230). Alternatively: Nitrate + Hydroquinone <=> Nitrite + Quinone + H2O (R09497, EC 1.7.5.1). Catalysed by nitrate reductase / nitrite oxidoreductase, alpha subunit: MCHIJ_26200; nitrate reductase / nitrite oxidoreductase, beta subunit: narH; nitrate reductase gamma subunit: narI.
2) Nitrite <=> Ammonia. Ammonia + 3 NAD+ + 2 H2O <=> Nitrite + 3 NADH + 3 H+ (R00787, EC 1.7.1.15). Catalysed by nitrite reductase (NADH) large subunit: nirB (MCHIJ_06730); nitrite reductase (NADH) small subunit: nirD (MCHIJ_06720).

Pyruvate oxidation, pyruvate => acetyl-CoA (module M00307, complete in this genome)
1) Pyruvate + Thiamin diphosphate => 2-(alpha-Hydroxyethyl)thiamine diphosphate. Pyruvate + Thiamin diphosphate <=> 2-(alpha-Hydroxyethyl)thiamine diphosphate + CO2 (R00014, EC 1.2.4.1, 2.2.1.6). Catalysed by pyruvate dehydrogenase E1 component: aceE (MCHIJ_33680), MCHIJ_48830; acetolactate synthase I/II/III large subunit: ilvX, MCHIJ_36260, ilvB; acetolactate synthase I/III small subunit: ilvH.
2) 2-(alpha-Hydroxyethyl)thiamine diphosphate + Enzyme N6-(lipoyl)lysine <=> [Dihydrolipoyllysine-residue acetyltransferase] S-acetyldihydrolipoyllysine + Thiamin diphosphate (R03270, EC 1.2.4.1). Catalysed by pyruvate dehydrogenase E1 component: aceE, MCHIJ_48830.
3) [Dihydrolipoyllysine-residue acetyltransferase] S-acetyldihydrolipoyllysine => Acetyl-CoA + Enzyme N6-(dihydrolipoyl)lysine. Acetyl-CoA + Enzyme N6-(dihydrolipoyl)lysine <=> CoA + [Dihydrolipoyllysine-residue acetyltransferase] S-acetyldihydrolipoyllysine (R02569, EC 2.3.1.12). Catalysed by pyruvate dehydrogenase E2 component (dihydrolipoyllysine-residue acetyltransferase): MCHIJ_34170.
  Alternative to steps 1-3: Pyruvate <=> Acetyl-CoA. Pyruvate + CoA + NAD+ <=> Acetyl-CoA + CO2 + NADH + H+ (R00209, EC 1.2.1.104). Catalysed by pyruvate dehydrogenase E1 component: aceE, MCHIJ_48830; dihydrolipoyl dehydrogenase: lpdA; pyruvate dehydrogenase E2 component (dihydrolipoyllysine-residue acetyltransferase): MCHIJ_34170. Alternatively: 2 Reduced ferredoxin + Acetyl-CoA + CO2 + 2 H+ <=> 2 Oxidized ferredoxin + Pyruvate + CoA (R01196, EC 1.2.7.11). Catalysed by 2-oxoglutarate/2-oxoacid ferredoxin oxidoreductase subunit alpha: MCHIJ_30960; 2-oxoglutarate/2-oxoacid ferredoxin oxidoreductase subunit beta: MCHIJ_30970.
4) Enzyme N6-(dihydrolipoyl)lysine <=> Enzyme N6-(lipoyl)lysine. Reaction R07618 (lpdA), as in step 6 of module M00009.

Phosphatidylethanolamine (PE) biosynthesis, PA => PS => PE (module M00093, complete in this genome)
1) Phosphatidate <=> CDP-diacylglycerol. CTP + Phosphatidate <=> Diphosphate + CDP-diacylglycerol (R01799, EC 2.7.7.41). Catalysed by phosphatidate cytidylyltransferase: cdsA (MCHIJ_45100).
2) CDP-diacylglycerol <=> Phosphatidylserine. CDP-diacylglycerol + L-Serine <=> CMP + Phosphatidylserine (R01800, EC 2.7.8.8). Catalysed by CDP-diacylglycerol---serine O-phosphatidyltransferase: MCHIJ_04250.
3) Phosphatidylserine <=> Phosphatidylethanolamine. Phosphatidylserine <=> Phosphatidylethanolamine + CO2 (R02055, EC 4.1.1.65). Catalysed by phosphatidylserine decarboxylase: psd (MCHIJ_04240).

GDP-Man biosynthesis, Fru-6P => GDP-Man (module M01000, complete in this genome)
1) D-Fructose 6-phosphate <=> D-Mannose 6-phosphate. D-Mannose 6-phosphate <=> D-Fructose 6-phosphate (R00772, EC 5.3.1.8). Catalysed by mannose-6-phosphate isomerase: manA (MCHIJ_50140).
2) D-Mannose 6-phosphate <=> D-Mannose 1-phosphate (R01818, EC 5.4.2.8). Catalysed by phosphomannomutase: manB (MCHIJ_50160), MCHIJ_51320.
3) D-Mannose 1-phosphate <=> GDP-mannose. GTP + D-Mannose 1-phosphate <=> Diphosphate + GDP-mannose (R00885, EC 2.7.7.13). Catalysed by mannose-1-phosphate guanylyltransferase: rmlA2 (MCHIJ_50230).

Cysteine biosynthesis, serine => cysteine (module M00021, complete in this genome)
1) L-Serine <=> O-Acetyl-L-serine. L-Serine + Acetyl-CoA <=> O-Acetyl-L-serine + CoA (R00586, EC 2.3.1.30). Catalysed by serine O-acetyltransferase: MCHIJ_31380.
2) O-Acetyl-L-serine + Hydrogen sulfide <=> L-Cysteine. O-Acetyl-L-serine + Hydrogen sulfide <=> L-Cysteine + Acetate (R00897, EC 2.5.1.47). Catalysed by cysteine synthase: MCHIJ_04500, MCHIJ_18210, MCHIJ_31390.

Phosphate acetyltransferase-acetate kinase pathway, acetyl-CoA => acetate (module M00579, complete in this genome)
1) Acetyl-CoA <=> Acetyl phosphate. Acetyl-CoA + Orthophosphate <=> CoA + Acetyl phosphate (R00230, EC 2.3.1.8). Catalysed by phosphate acetyltransferase: pta (MCHIJ_04780).
2) Acetyl phosphate <=> Acetate. ATP + Acetate <=> ADP + Acetyl phosphate (R00315, EC 2.7.2.1). Catalysed by acetate kinase: ackA (MCHIJ_04770).

Proline degradation, proline => glutamate (module M00970, complete in this genome)
1) L-Proline <=> (S)-1-Pyrroline-5-carboxylate. L-Proline + Quinone <=> (S)-1-Pyrroline-5-carboxylate + Hydroquinone (R01253, EC 1.5.5.2). Catalysed by proline dehydrogenase: MCHIJ_26540.
2) (S)-1-Pyrroline-5-carboxylate <=> L-Glutamate 5-semialdehyde. L-Glutamate 5-semialdehyde <=> (S)-1-Pyrroline-5-carboxylate + H2O (R03314). Non-enzymatic.
3) L-Glutamate 5-semialdehyde <=> L-Glutamate. L-Glutamate 5-semialdehyde + NADP+ + H2O <=> L-Glutamate + NADPH + H+ (R13148, EC 1.2.1.88). Catalysed by 1-pyrroline-5-carboxylate dehydrogenase: pruA (MCHIJ_26530).

UDP-Galf biosynthesis, UDP-Glc => UDP-Galf (module M01004, complete in this genome)
1) UDP-glucose <=> UDP-alpha-D-galactose (R00291, EC 5.1.3.2). Catalysed by UDP-glucose 4-epimerase: MCHIJ_03350, MCHIJ_18600.
2) UDP-alpha-D-galactose <=> UDP-alpha-D-galactofuranose (R00505, EC 5.4.99.9). Catalysed by UDP-galactopyranose mutase: glf (MCHIJ_16460).

Meromycolic acid biosynthesis, initiation and elongation FAS II (KasA and KasB) (module M00886, partly present)
1) Acetyl-CoA <=> Malonyl-CoA. Reaction R00742 (MCHIJ_49770, MCHIJ_50410, MCHIJ_33620), as in step 1 of module M00082.
2) Malonyl-CoA + Acyl-carrier protein <=> Malonyl-[acyl-carrier protein]. Reaction R01626 (fabD, MCHIJ_29780), as in step 2 of module M00082.
3) Long-chain acyl-CoA + Malonyl-[acyl-carrier protein] => Long-chain 3-oxoacyl-[acyl-carrier protein]. Reaction R13257. No gene is listed for this step.
4) From the product of step 2: Long-chain acyl-[acyl-carrier protein] + Malonyl-[acyl-carrier protein] => Long-chain 3-oxoacyl-[acyl-carrier protein]. Long-chain acyl-[acyl-carrier protein] + Malonyl-[acyl-carrier protein] <=> Long-chain 3-oxoacyl-[acyl-carrier protein] + CO2 + Acyl-carrier protein (R13258, EC 2.3.1.293). Catalysed by meromycolic acid 3-oxoacyl-[acyl-carrier protein] synthase I: MCHIJ_33640.
5) Long-chain 3-oxoacyl-[acyl-carrier protein] => Long-chain (3R)-3-hydroxyacyl-[acyl-carrier protein]. Long-chain (3R)-3-hydroxyacyl-[acyl-carrier protein] + NADP+ <=> Long-chain 3-oxoacyl-[acyl-carrier protein] + NADPH + H+ (R13259, EC 1.1.1.-). Catalysed by meromycolic acid 3-oxoacyl-[acyl-carrier protein] reductase: fabG_5 (MCHIJ_41030).
6) Long-chain (3R)-3-hydroxyacyl-[acyl-carrier protein] => Long-chain trans-2-enoyl-[acyl-carrier protein]. Long-chain (3R)-3-hydroxyacyl-[acyl-carrier protein] <=> Long-chain trans-2-enoyl-[acyl-carrier protein] + H2O (R13260, EC 4.2.1.-). Catalysed by meromycolic acid (3R)-3-hydroxyacyl-[acyl-carrier protein] dehydratase HadA: MCHIJ_01660; meromycolic acid (3R)-3-hydroxyacyl-[acyl-carrier protein] dehydratase HadB: hadB (MCHIJ_01650).
7) Long-chain trans-2-enoyl-[acyl-carrier protein] => Long-chain acyl-[acyl-carrier protein]. Long-chain acyl-[acyl-carrier protein] + NAD+ <=> Long-chain trans-2-enoyl-[acyl-carrier protein] + NADH + H+ (R13261, EC 1.3.1.118). Catalysed by meromycolic acid enoyl-[acyl-carrier protein] reductase: inhA (MCHIJ_41020).
8) From the product of step 2: Very-long-chain acyl-[acyl-carrier protein] + Malonyl-[acyl-carrier protein] => Very-long-chain 3-oxoacyl-[acyl-carrier protein]. Very-long-chain acyl-[acyl-carrier protein] + Malonyl-[acyl-carrier protein] <=> Very-long-chain 3-oxoacyl-[acyl-carrier protein] + CO2 + Acyl-carrier protein (R13262, EC 2.3.1.293). Catalysed by meromycolic acid 3-oxoacyl-[acyl-carrier protein] synthase I: MCHIJ_33640.
9) Very-long-chain 3-oxoacyl-[acyl-carrier protein] => Very-long-chain (3R)-3-hydroxyacyl-[acyl-carrier protein]. Very-long-chain (3R)-3-hydroxyacyl-[acyl-carrier protein] + NADP+ <=> Very-long-chain 3-oxoacyl-[acyl-carrier protein] + NADPH + H+ (R13263, EC 1.1.1.-). Catalysed by meromycolic acid 3-oxoacyl-[acyl-carrier protein] reductase: fabG_5.
10) Very-long-chain (3R)-3-hydroxyacyl-[acyl-carrier protein] => Very-long-chain trans-2-enoyl-[acyl-carrier protein]. Very-long-chain (3R)-3-hydroxyacyl-[acyl-carrier protein] <=> Very-long-chain trans-2-enoyl-[acyl-carrier protein] + H2O (R13264, EC 4.2.1.-). Catalysed by meromycolic acid (3R)-3-hydroxyacyl-[acyl-carrier protein] dehydratase HadA: MCHIJ_01660; meromycolic acid (3R)-3-hydroxyacyl-[acyl-carrier protein] dehydratase HadB: hadB.
11) Very-long-chain trans-2-enoyl-[acyl-carrier protein] => Very-long-chain acyl-[acyl-carrier protein]. Very-long-chain acyl-[acyl-carrier protein] + NAD+ <=> Very-long-chain trans-2-enoyl-[acyl-carrier protein] + NADH + H+ (R13265, EC 1.3.1.118). Catalysed by meromycolic acid enoyl-[acyl-carrier protein] reductase: inhA.
12) From the product of step 2: Ultra-long-chain mono-unsaturated acyl-[acyl-carrier protein] + Malonyl-[acyl-carrier protein] <=> Ultra-long-chain mono-unsaturated 3-oxo-fatty acyl-[acyl-carrier protein]. Ultra-long-chain mono-unsaturated acyl-[acyl-carrier protein] + Malonyl-[acyl-carrier protein] <=> Ultra-long-chain mono-unsaturated 3-oxo-fatty acyl-[acyl-carrier protein] + CO2 + Acyl-carrier protein (R13266, EC 2.3.1.293). Catalysed by meromycolic acid 3-oxoacyl-[acyl-carrier protein] synthase I: MCHIJ_33640.
13) Ultra-long-chain mono-unsaturated 3-oxo-fatty acyl-[acyl-carrier protein] <=> Ultra-long-chain mono-unsaturated (3R)-3-hydroxyacyl-[acyl-carrier protein]. Ultra-long-chain mono-unsaturated (3R)-3-hydroxyacyl-[acyl-carrier protein] + NADP+ <=> Ultra-long-chain mono-unsaturated 3-oxo-fatty acyl-[acyl-carrier protein] + NADPH + H+ (R13267, EC 1.1.1.-). Catalysed by meromycolic acid 3-oxoacyl-[acyl-carrier protein] reductase: fabG_5.
14) Ultra-long-chain mono-unsaturated (3R)-3-hydroxyacyl-[acyl-carrier protein] <=> Ultra-long-chain mono-unsaturated trans-2-enoyl-[acyl-carrier protein]. Ultra-long-chain mono-unsaturated (3R)-3-hydroxyacyl-[acyl-carrier protein] <=> Ultra-long-chain mono-unsaturated trans-2-enoyl-[acyl-carrier protein] + H2O (R13268, EC 4.2.1.-). Catalysed by meromycolic acid (3R)-3-hydroxyacyl-[acyl-carrier protein] dehydratase HadA: MCHIJ_01660; meromycolic acid (3R)-3-hydroxyacyl-[acyl-carrier protein] dehydratase HadB: hadB.
15) Ultra-long-chain mono-unsaturated trans-2-enoyl-[acyl-carrier protein] <=> Ultra-long-chain mono-unsaturated acyl-[acyl-carrier protein]. Ultra-long-chain mono-unsaturated acyl-[acyl-carrier protein] + NAD+ <=> Ultra-long-chain mono-unsaturated trans-2-enoyl-[acyl-carrier protein] + NADH + H+ (R13269, EC 1.3.1.118). Catalysed by meromycolic acid enoyl-[acyl-carrier protein] reductase: inhA.
16) From the product of step 2: Ultra-long-chain di-unsaturated acyl-[acyl-carrier protein] + Malonyl-[acyl-carrier protein] <=> Ultra-long-chain di-unsaturated 3-oxo-fatty acyl-[acyl-carrier protein]. Ultra-long-chain di-unsaturated acyl-[acyl-carrier protein] + Malonyl-[acyl-carrier protein] <=> Ultra-long-chain di-unsaturated 3-oxo-fatty acyl-[acyl-carrier protein] + CO2 + Acyl-carrier protein (R13270, EC 2.3.1.294). Catalysed by meromycolic acid 3-oxoacyl-[acyl-carrier protein] synthase II: MCHIJ_33630.
17) Ultra-long-chain di-unsaturated 3-oxo-fatty acyl-[acyl-carrier protein] <=> Ultra-long-chain di-unsaturated (3R)-3-hydroxyacyl-[acyl-carrier protein]. Ultra-long-chain di-unsaturated (3R)-3-hydroxyacyl-[acyl-carrier protein] + NADP+ <=> Ultra-long-chain di-unsaturated 3-oxo-fatty acyl-[acyl-carrier protein] + NADPH + H+ (R13271, EC 1.1.1.-). Catalysed by meromycolic acid 3-oxoacyl-[acyl-carrier protein] reductase: fabG_5.
18) Ultra-long-chain di-unsaturated (3R)-3-hydroxyacyl-[acyl-carrier protein] <=> Ultra-long-chain di-unsaturated trans-2-enoyl-[acyl-carrier protein]. Ultra-long-chain di-unsaturated (3R)-3-hydroxyacyl-[acyl-carrier protein] <=> Ultra-long-chain di-unsaturated trans-2-enoyl-[acyl-carrier protein] + H2O (R13272, EC 4.2.1.-). Catalysed by meromycolic acid (3R)-3-hydroxyacyl-[acyl-carrier protein] dehydratase HadB: hadB; meromycolic acid (3R)-3-hydroxyacyl-[acyl-carrier protein] dehydratase HadC: MCHIJ_01640; meromycolic acid (3R)-3-hydroxyacyl-[acyl-carrier protein] dehydratase HadD: MCHIJ_03330.
19) Ultra-long-chain di-unsaturated trans-2-enoyl-[acyl-carrier protein] <=> Ultra-long-chain di-unsaturated acyl-[acyl-carrier protein]. Ultra-long-chain di-unsaturated acyl-[acyl-carrier protein] + NAD+ <=> Ultra-long-chain di-unsaturated trans-2-enoyl-[acyl-carrier protein] + NADH + H+ (R13273, EC 1.3.1.118). Catalysed by meromycolic acid enoyl-[acyl-carrier protein] reductase: inhA.

Reductive citrate cycle (Arnon-Buchanan cycle) (module M00173, partly present)
1) Acetyl-CoA <=> Pyruvate. Reaction R01196 (MCHIJ_30960, MCHIJ_30970), as in the alternative to steps 1-3 of module M00307.
2) Pyruvate <=> Phosphoenolpyruvate. ATP + Pyruvate + Orthophosphate <=> AMP + Phosphoenolpyruvate + Diphosphate (R00206, EC 2.7.9.1). Catalysed by pyruvate, orthophosphate dikinase: ppdK (MCHIJ_49190).
3) Phosphoenolpyruvate <=> Oxaloacetate. Orthophosphate + Oxaloacetate <=> H2O + Phosphoenolpyruvate + CO2 (R00345, EC 4.1.1.31). Catalysed by phosphoenolpyruvate carboxylase: ppc (MCHIJ_41490).
  Alternative to steps 2-3: Pyruvate <=> Oxaloacetate. ATP + Pyruvate + HCO3- <=> ADP + Orthophosphate + Oxaloacetate (R00344, EC 6.4.1.1). Catalysed by pyruvate carboxylase: pyc (MCHIJ_45640).
4) Oxaloacetate <=> (S)-Malate. Reaction R00342 (mdh), as in step 10 of module M00009.
5) (S)-Malate <=> Fumarate. Reaction R01082 (fumC), as in step 9 of module M00009.
6) Fumarate <=> Succinate. Reaction R02164 (sdhA_1, sdhA_2, MCHIJ_06790, sdhB, sdhC, MCHIJ_51400), as in step 8 of module M00009.
7) Succinate <=> Succinyl-CoA. Reaction R00405 (sucD, sucC), as in step 7 of module M00009.
8) Succinyl-CoA <=> 2-Oxoglutarate. Reaction R01197 (MCHIJ_30960, MCHIJ_30970), as in the alternative to steps 4-5 of module M00009.
9) 2-Oxoglutarate <=> Isocitrate. Reaction R00267 (MCHIJ_37090), as in step 3 of module M00009.
10) Isocitrate <=> cis-Aconitate. Reaction R01900 (acnA), as in step 2 of module M00009.
11) cis-Aconitate <=> Citrate. Reaction R01325 (acnA), as in step 2 of module M00009.
12) Citrate <=> (3S)-Citryl-CoA. Reaction R01322. No gene is listed for this step.
13) (3S)-Citryl-CoA <=> Oxaloacetate + Acetyl-CoA. Reaction R00354. No gene is listed for this step.

Tetrahydrofolate biosynthesis, GTP => THF (module M00126, partly present)
1) GTP <=> Formamidopyrimidine nucleoside triphosphate. GTP + H2O <=> Formamidopyrimidine nucleoside triphosphate (R00428, EC 3.5.4.16). Catalysed by GTP cyclohydrolase IA: folE (MCHIJ_18810).
2) Formamidopyrimidine nucleoside triphosphate <=> 2,5-Diaminopyrimidine nucleoside triphosphate. Formamidopyrimidine nucleoside triphosphate + H2O <=> 2,5-Diaminopyrimidine nucleoside triphosphate + Formate (R05046, EC 3.5.4.16). Catalysed by GTP cyclohydrolase IA: folE.
3) 2,5-Diaminopyrimidine nucleoside triphosphate <=> 2,5-Diamino-6-(5'-triphosphoryl-3',4'-trihydroxy-2'-oxopentyl)-amino-4-oxopyrimidine (R05048, EC 3.5.4.16). Catalysed by GTP cyclohydrolase IA: folE.
4) 2,5-Diamino-6-(5'-triphosphoryl-3',4'-trihydroxy-2'-oxopentyl)-amino-4-oxopyrimidine <=> 7,8-Dihydroneopterin 3'-triphosphate. 7,8-Dihydroneopterin 3'-triphosphate + H2O <=> 2,5-Diamino-6-(5'-triphosphoryl-3',4'-trihydroxy-2'-oxopentyl)-amino-4-oxopyrimidine (R04639, EC 3.5.4.16). Catalysed by GTP cyclohydrolase IA: folE.
5) 7,8-Dihydroneopterin 3'-triphosphate <=> Dihydroneopterin phosphate. Reaction R04638. No gene is listed for this step.
6) Dihydroneopterin phosphate <=> 7,8-Dihydroneopterin. Reaction R04621. No gene is listed for this step.
7) 7,8-Dihydroneopterin <=> 6-(Hydroxymethyl)-7,8-dihydropterin. 7,8-Dihydroneopterin <=> Glycolaldehyde + 6-(Hydroxymethyl)-7,8-dihydropterin (R03504, EC 4.1.2.25). Catalysed by 7,8-dihydroneopterin aldolase/epimerase/oxygenase: MCHIJ_18830.
8) 6-(Hydroxymethyl)-7,8-dihydropterin <=> 6-Hydroxymethyl-7,8-dihydropterin diphosphate. ATP + 6-(Hydroxymethyl)-7,8-dihydropterin <=> AMP + 6-Hydroxymethyl-7,8-dihydropterin diphosphate (R03503, EC 2.7.6.3). Catalysed by 2-amino-4-hydroxy-6-hydroxymethyldihydropteridine diphosphokinase: folK (MCHIJ_18840).
9) From the product of step 7: 6-(Hydroxymethyl)-7,8-dihydropterin <=> Dihydropteroate. 6-(Hydroxymethyl)-7,8-dihydropterin + 4-Aminobenzoate <=> Dihydropteroate + H2O (R03066, EC 2.5.1.15). Catalysed by dihydropteroate synthase: folP_1 (MCHIJ_18820), folP_2 (MCHIJ_26640).
10) From the product of step 8: 6-Hydroxymethyl-7,8-dihydropterin diphosphate <=> Dihydropteroate. 6-Hydroxymethyl-7,8-dihydropterin diphosphate + 4-Aminobenzoate <=> Diphosphate + Dihydropteroate (R03067, EC 2.5.1.15). Catalysed by dihydropteroate synthase: folP_1, folP_2.
11) Dihydropteroate <=> Dihydrofolate. ATP + Dihydropteroate + L-Glutamate <=> ADP + Orthophosphate + Dihydrofolate (R02237, EC 6.3.2.12, 6.3.2.17). Catalysed by dihydrofolate synthase / folylpolyglutamate synthase: folC (MCHIJ_31040).
12) Dihydrofolate <=> Tetrahydrofolate. Tetrahydrofolate + NAD+ <=> Dihydrofolate + NADH + H+ (R00936, EC 1.5.1.3). Catalysed by dihydrofolate reductase: folA (MCHIJ_44270). Alternatively: Tetrahydrofolate + NADP+ <=> Dihydrofolate + NADPH + H+ (R00939, EC 1.5.1.3). Catalysed by dihydrofolate reductase: folA.

Cobalamin biosynthesis, aerobic, uroporphyrinogen III => precorrin 2 => cobyrinate a,c-diamide (module M00925, partly present)
1) Uroporphyrinogen III <=> Precorrin 2. Reaction R03194 (cysG, hemD), as in step 6 of module M00846.
2) Precorrin 2 <=> Precorrin 3A. S-Adenosyl-L-methionine + Precorrin 2 <=> S-Adenosyl-L-homocysteine + Precorrin 3A + H+ (R03948, EC 2.1.1.130). Catalysed by precorrin-2 C20-methyltransferase / precorrin-3B C17-methyltransferase: cobIJ (MCHIJ_40010).
3) Precorrin 3A <=> Precorrin 3B. Precorrin 3A + Oxygen + NADH + H+ <=> Precorrin 3B + NAD+ + H2O (R05217, EC 1.14.13.83). Catalysed by precorrin-3B synthase: cobG (MCHIJ_39990).
4) Precorrin 3B <=> Precorrin 4. S-Adenosyl-L-methionine + Precorrin 3B <=> S-Adenosyl-L-homocysteine + Precorrin 4 (R05180, EC 2.1.1.131). Catalysed by precorrin-2 C20-methyltransferase / precorrin-3B C17-methyltransferase: cobIJ.
5) Precorrin 4 <=> Precorrin 5. S-Adenosyl-L-methionine + Precorrin 4 <=> S-Adenosyl-L-homocysteine + Precorrin 5 (R05181, EC 2.1.1.133). Catalysed by precorrin-4/cobalt-precorrin-4 C11-methyltransferase: cobM (MCHIJ_11860).
6) Precorrin 5 <=> Precorrin 6X. Precorrin 6X + Acetate + S-Adenosyl-L-homocysteine <=> Precorrin 5 + S-Adenosyl-L-methionine + H2O (R05219, EC 2.1.1.152). Catalysed by precorrin-6A synthase: MCHIJ_11930.
7) Precorrin 6X <=> Precorrin 6Y. Precorrin 6Y + NADP+ <=> Precorrin 6X + NADPH + H+ (R05150, EC 1.3.1.54). Catalysed by precorrin-6A/cobalt-precorrin-6A reductase: MCHIJ_11910.
8) Precorrin 6Y <=> Precorrin 8X. 2 S-Adenosyl-L-methionine + Precorrin 6Y <=> 2 S-Adenosyl-L-homocysteine + Precorrin 8X + CO2 (R05149, EC 2.1.1.132). Catalysed by precorrin-6B C5,15-methyltransferase / cobalt-precorrin-6B C5,C15-methyltransferase: cobL (MCHIJ_11880).
9) Precorrin 8X <=> Hydrogenobyrinate (R05177, EC 5.4.99.61). Catalysed by precorrin-8X/cobalt-precorrin-8 methylmutase: cobH (MCHIJ_40000).
10) Hydrogenobyrinate <=> Hydrogenobyrinate a,c diamide. Hydrogenobyrinate + 2 L-Glutamine + 2 ATP + 2 H2O <=> Hydrogenobyrinate a,c diamide + 2 Orthophosphate + 2 L-Glutamate + 2 ADP (R05224, EC 6.3.5.9). Catalysed by cobyrinic acid a,c-diamide synthase: cobB_3 (MCHIJ_44830).
11) Hydrogenobyrinate a,c diamide <=> Cob(II)yrinate a,c diamide. Hydrogenobyrinate a,c diamide + Cobalt ion + ATP + H2O <=> Cob(II)yrinate a,c diamide + Orthophosphate + ADP + H+ (R05227, EC 6.6.1.2). Catalysed by cobaltochelatase CobN: cobN (MCHIJ_39980).

De novo purine biosynthesis, PRPP + glutamine => IMP (module M00048, partly present)
1) 5-Phospho-alpha-D-ribose 1-diphosphate + L-Glutamine <=> 5-Phosphoribosylamine. 5-Phosphoribosylamine + Diphosphate + L-Glutamate <=> L-Glutamine + 5-Phospho-alpha-D-ribose 1-diphosphate + H2O (R01072, EC 2.4.2.14). Catalysed by amidophosphoribosyltransferase: purF (MCHIJ_21670).
